One subsystem of Diaphorobacter-nitroreducens (paromita98/RECONSTRUCTION-OF-GENOME-SCALE-METABOLIC-MODEL), a genome-scale metabolic model of Diaphorobacter nitroreducens: 4 reactions and 12 genes.

reaction | equation | compartment | EC | gene rule | PMID
Acetyl-CoA:acetyl-CoA C-acetyltransferase | 2 Acetyl-CoA <-> CoA + Acetoacetyl-CoA | cytosol | 2.3.1.9 | NZ_CP016278_1_1199726_1200907 or NZ_CP016278_1_1257000_1255831 or NZ_CP016278_1_2636002_2634809 or NZ_CP016278_1_3091537_3090332 or NZ_CP016278_1_3112547_3111384 or NZ_CP016278_1_3206280_3207449 or NZ_CP016278_1_3730617_3731780 or NZ_CP016278_1_3777578_3778768 or NZ_CP016278_1_3934413_3935609 or NZ_CP016278_1_685629_686795 or NZ_CP016278_1_824498_825670 | -
Isopentenyl-diphosphate delta3-delta2-isomerase | Isopentenyldiphosphate <-> DMAPP | cytosol | 5.3.3.2 | - | -
butanoyl-CoA:acetyl-CoA C-butanoyltransferase | Acetyl-CoA + Butyryl-CoA <-> CoA + 3-Oxohexanoyl-CoA | cytosol | 2.3.1.9, 2.3.1.16 | NZ_CP016278_1_1199735_1200904 or NZ_CP016278_1_824498_825670 | -
Isopentenyl phosphate isomerase | Isopentenyl phosphate <-> DMAP | cytosol | 5.3.3.2 | - | -

Genes: NZ_CP016278_1_1199726_1200907, NZ_CP016278_1_1257000_1255831, NZ_CP016278_1_2636002_2634809, NZ_CP016278_1_3091537_3090332, NZ_CP016278_1_3112547_3111384, NZ_CP016278_1_3206280_3207449, NZ_CP016278_1_3730617_3731780, NZ_CP016278_1_3777578_3778768, NZ_CP016278_1_3934413_3935609, NZ_CP016278_1_685629_686795, NZ_CP016278_1_824498_825670, NZ_CP016278_1_1199735_1200904

Subsystem: mevalonate pathway II (archaea)